One subsystem of AGORA2 Clostridium jeddahtimonense CL 2, a genome-scale metabolic model of Clostridium jeddahtimonense CL 2, version 2.01: 15 reactions and 17 genes.

1. Deoxyribokinase, EC 2.7.1.15
   ATP + 2-deoxy-D-ribose → 2-deoxy-D-ribose 5-phosphate(2-) + ADP + H+  (cytosol)
   Genes: Clostridium_jeddahtimonense_CL_2.RAST.CDS.2141
   Rhea 30874; KEGG R02750; MetaNetX MNXR97781

2. 2-Deoxy-D-ribose-5-phosphate acetaldehyde-lyase, EC 4.1.2.4
   2-deoxy-D-ribose 5-phosphate(2-) ⇌ Acetaldehyde + Glyceraldehyde 3-phosphate  (cytosol)
   Genes: Clostridium_jeddahtimonense_CL_2.RAST.CDS.1390
   MetaNetX MNXR50871

3. 2-dehydro-3-deoxy-D-gluconate-6-phosphate, EC 4.1.2.14
   2-Dehydro-3-deoxy-D-gluconate 6-phosphate ⇌ Glyceraldehyde 3-phosphate + Pyruvate  (cytosol)
   Genes: Clostridium_jeddahtimonense_CL_2.RAST.CDS.3613 and unknown gene
   MetaNetX MNXR55318

4. Transaldolase, EC 2.2.1.2
   Glyceraldehyde 3-phosphate + Sedoheptulose 7-phosphate ⇌ D-Erythrose 4-phosphate + D-Fructose 6-phosphate  (cytosol)
   Genes: Clostridium_jeddahtimonense_CL_2.RAST.CDS.3234
   KEGG R01827; MetaNetX MNXR104715

5. Sedoheptulose 1,7-bisphosphate D-glyceraldehyde-3-phosphate-lyase, EC 4.1.2.13
   Sedoheptulose 1,7-bisphosphate ⇌ Dihydroxyacetone phosphate + D-Erythrose 4-phosphate  (cytosol)
   Genes: Clostridium_jeddahtimonense_CL_2.RAST.CDS.2920 or Clostridium_jeddahtimonense_CL_2.RAST.CDS.3437
   MetaNetX MNXR2186

6. Transketolase, EC 2.2.1.1
   D-Erythrose 4-phosphate + D-xylulose 5-phosphate(2-) ⇌ D-Fructose 6-phosphate + Glyceraldehyde 3-phosphate  (cytosol)
   Genes: Clostridium_jeddahtimonense_CL_2.RAST.CDS.3830 or Clostridium_jeddahtimonense_CL_2.RAST.CDS.3831
   KEGG R01830; MetaNetX MNXR104869

7. Transketolase, EC 2.2.1.1
   alpha-D-Ribose 5-phosphate + D-xylulose 5-phosphate(2-) ⇌ Glyceraldehyde 3-phosphate + Sedoheptulose 7-phosphate  (cytosol)
   Genes: Clostridium_jeddahtimonense_CL_2.RAST.CDS.3830 or Clostridium_jeddahtimonense_CL_2.RAST.CDS.3831
   MetaNetX MNXR104868

8. ATPSedoheptulose 7-phosphate 1-phosphotransferase, EC 2.7.1.11
   ATP + Sedoheptulose 7-phosphate → ADP + H+ + Sedoheptulose 1,7-bisphosphate  (cytosol)
   Genes: Clostridium_jeddahtimonense_CL_2.RAST.CDS.2923 or Clostridium_jeddahtimonense_CL_2.RAST.CDS.3811 or Clostridium_jeddahtimonense_CL_2.RAST.CDS.2559
   MetaNetX MNXR4174

9. 2-Deoxy-D-Ribose 1-Phosphate 1, 5-Phosphomutase Ec:5.4.2.7
   2-Deoxy-D-ribose 1-phosphate ⇌ 2-deoxy-D-ribose 5-phosphate(2-)  (cytosol)
   Genes: Clostridium_jeddahtimonense_CL_2.RAST.CDS.2263
   MetaNetX MNXR4396

10. gluconokinase, EC 2.7.1.12
   ATP + D-gluconate → 6-Phospho-D-gluconate + ADP + H+  (cytosol)
   Genes: Clostridium_jeddahtimonense_CL_2.RAST.CDS.1768
   Rhea 19436; KEGG R01737; MetaNetX MNXR100390

11. Phosphopentomutase, EC 5.4.2.-, 5.4.2.2, 5.4.2.7
   alpha-D-Ribose 1-phosphate ⇌ alpha-D-Ribose 5-phosphate  (cytosol)
   Genes: Clostridium_jeddahtimonense_CL_2.RAST.CDS.2263
   MetaNetX MNXR103115

12. Phosphoribosylpyrophosphate Synthetase, EC 2.7.6.1
   ATP + alpha-D-Ribose 5-phosphate ⇌ AMP + H+ + 5-Phospho-alpha-D-ribose 1-diphosphate  (cytosol)
   Genes: Clostridium_jeddahtimonense_CL_2.RAST.CDS.226
   MetaNetX MNXR103215

13. Ribose-5-Phosphate Isomerase, EC 5.3.1.6
   alpha-D-Ribose 5-phosphate ⇌ D-ribulose 5-phosphate(2-)  (cytosol)
   Genes: Clostridium_jeddahtimonense_CL_2.RAST.CDS.3247 or Clostridium_jeddahtimonense_CL_2.RAST.CDS.552
   MetaNetX MNXR104084

14. Ribulose 5-Phosphate 3-Epimerase, EC 5.1.3.1
   D-ribulose 5-phosphate(2-) ⇌ D-xylulose 5-phosphate(2-)  (cytosol)
   Genes: Clostridium_jeddahtimonense_CL_2.RAST.CDS.1580
   KEGG R01529; MetaNetX MNXR104083

15. Ribokinase, EC 2.7.1.15
   ATP + D-ribose → ADP + H+ + alpha-D-Ribose 5-phosphate  (cytosol)
   Genes: Clostridium_jeddahtimonense_CL_2.RAST.CDS.2141
   MetaNetX MNXR103431

Subsystem: Pentose phosphate pathway